Generated by homology with MetaCyc database (JunGeng/Microbiota-D3): 5-aminoimidazole ribonucleotide biosynthesis II
Organism: Ligilactobacillus salivarius UCC118
3 reactions and 4 genes.

1. phosphoribosylaminemdashglycine ligase;phosphoribosylglycinamidine synthetase;phosphoribosylglycinamide ligase (GLYRIBONUCSYN-RXN), EC 6.3.4.13
   5-phospho-beta-D-ribosylamine + ATP + glycine → N1-(5-phospho-beta-D-ribosyl)glycinamide + ADP + H+ + phosphate  (system)
   Genes: YP_535561.1 or YP_535562.1 or YP_535564.1

2. phosphoribosylformylglycinamidine cyclo-ligase;phosphoribosylformylglycinamide cyclo-ligase;phosphoribosylaminoimidazole synthetase (AIRS-RXN), EC 6.3.3.1
   2-(formamido)-N1-(5-phospho-beta-D-ribosyl)acetamidine + ATP → 5-amino-1-(5-phospho-beta-D-ribosyl)imidazole + ADP + H+ + phosphate  (system)
   Genes: YP_535561.1 or YP_535562.1

3. amidophosphoribosyltransferase;phosphoribosylpyrophosphate amidotransferase (PRPPAMIDOTRANS-RXN), EC 2.4.2.14
   5-phospho-beta-D-ribosylamine + L-glutamate + diphosphate ⇌ L-glutamine + 5-phospho-alpha-D-ribose 1-diphosphate + H2O  (system)
   Genes: YP_535560.1

Genes: YP_535561.1, YP_535562.1, YP_535564.1, YP_535560.1